C5-Branched dibasic acid metabolism - Xanthomonas campestris pv. raphani
KEGG pathway xcp00660
Organism: Xanthomonas campestris pv. raphani (Prokaryotes > Bacteria > other Gammaproteobacteria > Xanthomonas)
Derived from the reference map by orthology, which does not show that the pathway is active here.
Class: Metabolism > Carbohydrate metabolism

## Isoleucine biosynthesis, pyruvate => 2-oxobutanoate (module M00535, partly present)
1) Pyruvate => (R)-2-Methylmalate. Reaction R07399. No gene is listed for this step.
2) (R)-2-Methylmalate <=> 2-Methylmaleate. (R)-2-Methylmalate <=> 2-Methylmaleate + H2O (R03896, EC 4.2.1.35). Catalysed by 3-isopropylmalate/(R)-2-methylmalate dehydratase large subunit: leuC (XCR_3664); 3-isopropylmalate/(R)-2-methylmalate dehydratase small subunit: leuD (XCR_3663).
3) 2-Methylmaleate <=> D-erythro-3-Methylmalate. 2-Methylmaleate + H2O <=> D-erythro-3-Methylmalate (R03898, EC 4.2.1.35). Catalysed by 3-isopropylmalate/(R)-2-methylmalate dehydratase large subunit: leuC; 3-isopropylmalate/(R)-2-methylmalate dehydratase small subunit: leuD.
4) D-erythro-3-Methylmalate <=> 2-Oxobutanoate. 2-Oxobutanoate + CO2 + NADH + H+ <=> D-erythro-3-Methylmalate + NAD+ (R00994, EC 1.1.1.85). Catalysed by 3-isopropylmalate dehydrogenase: leuB (XCR_3661).

## Further reactions
  Pyruvate => Parapyruvate. Parapyruvate <=> 2 Pyruvate (R00008, EC 4.1.3.17). Catalysed by 4-hydroxy-4-methyl-2-oxoglutarate aldolase: ligK (XCR_0230).
  Pyruvate => (S)-2-Acetolactate. (S)-2-Acetolactate + CO2 <=> 2 Pyruvate (R00226, EC 2.2.1.6). Catalysed by acetolactate synthase I/II/III large subunit: ilvB (XCR_3656); acetolactate synthase II small subunit: XCR_3657.
  Itaconate <=> Itaconyl-CoA. ATP + Itaconate + CoA <=> ADP + Orthophosphate + Itaconyl-CoA (R02404, EC 6.2.1.5). Catalysed by succinyl-CoA synthetase alpha subunit: XCR_3437; succinyl-CoA synthetase beta subunit: XCR_3438.
